Cyanoamino acid metabolism in Gardnerella vaginalis
Subsystem of 2702.484 (emmamglass/bacterialvaginosis_interactions), a genome-scale metabolic model of Gardnerella vaginalis. It holds 3 reactions and 2 genes.
The model file names no subsystems; reactions are grouped by the subsystem or pathway that their identifiers have in BiGG, VMH, KEGG or MetaCyc, so a group may be only a fragment of its pathway.
The model names genes by KEGG entries, such as now:GBF35_11770. These are probably homologs, not this organism's own genes.

- H2O + (R)-Prunasin <=> Mandelonitrile + ALPHA-D-GLUCOSE in the cytosol. (R)-Prunasin beta-D-glucohydrolase (EC 3.2.1.118), encoded by now:GBF35_11770 or noa:BKM31_32915.
- (R)-Prunasin + ALPHA-D-GLUCOSE <=> (R)-Amygdalin + H2O in the cytosol. amygdalin beta-glucosidase (EC 3.2.1.117), encoded by now:GBF35_11770 or noa:BKM31_32915.
- UDP-glucose + (R)-Prunasin <=> UDP + (R)-Amygdalin in the cytosol. rxn40387_c, no gene assigned.

Genes: now:GBF35_11770, noa:BKM31_32915